Path2Models BMID000000141636: Propanoate metabolism
Organism: Streptococcus pneumoniae (strain CGSP14)
6 reactions and 11 genes.
The model assigns no subsystems; reactions are grouped by the KEGG pathway of their KEGG reaction, so a group may be only a fragment of its pathway. Arrows are two-way because the pipeline did not curate directions.

- H(+) + malonyl-CoA(5-) + ADP + phosphate ⇌ acetyl-CoA(4-) + ATP + bicarbonate in the intracellular. Acetyl-CoA:carbon-dioxide ligase (ADP-forming) (EC 6.4.1.2), encoded by SPCG_0421 or SPCG_0423 or SPCG_0424 or SPCG_0425.
- ATP + propionate ⇌ propanoyl phosphate + ADP in the intracellular. ATP:propanoate phosphotransferase (EC 2.7.2.1, 2.7.2.15), encoded by SPCG_2010.
- CoA + propanoyl phosphate ⇌ propionyl-CoA(4-) + phosphate in the intracellular. propanoyl-CoA:phosphate propanoyltransferase (EC 2.3.1.8, 2.3.1.n10), encoded by SPCG_1179.
- formate + propionyl-CoA(4-) ⇌ CoA + 2-oxobutanoate in the intracellular. propanoyl-CoA:formate C-propanoyltransferase (EC 2.3.1.54), encoded by SPCG_0262 or SPCG_0456.
- H(+) + NADH(2-) + 2-oxobutanoate ⇌ 2-hydroxybutyrate + NAD(+) in the intracellular. 2-Hydroxybutyrate:NAD+ oxidoreductase (EC 1.1.1.27), encoded by SPCG_1081.
- H(+) + NADH(2-) + propanal ⇌ propan-1-ol + NAD(+) in the intracellular. Propane-1,3-diol:NAD+ 1-oxidoreductase (EC 1.1.1.1, 1.1.1.202), encoded by MetaCyc_GI38_303_MONOMER or MetaCyc_GI38_2042_MONOMER.